One subsystem of 1262988.0 (lanl/friendlyNets), a genome-scale metabolic model of Firmicutes bacterium CAG:95: 13 reactions and 18 genes.
The model file names no subsystems; reactions are grouped by the subsystem or pathway that their identifiers have in BiGG, VMH, KEGG or MetaCyc, so a group may be only a fragment of its pathway.

reaction | equation | compartment | EC | gene rule | PMID
ATP:oxaloacetate carboxy-lyase (transphosphorylating;phosphoenolpyruvate-forming) | Oxaloacetate + ATP → CO2 + Phosphoenolpyruvate + ADP | cytosol | 4.1.1.49 | CDF08622.1 | -
2-phospho-D-glycerate hydro-lyase (phosphoenolpyruvate-forming) | 2-Phospho-D-glycerate ⇌ H2O + Phosphoenolpyruvate | cytosol | 4.2.1.11 | CDF06569.1 | -
D-Glyceraldehyde-3-phosphate:NAD+ oxidoreductase(phosphorylating) | Glyceraldehyde3-phosphate + NAD + Phosphate ⇌ 1,3-Bisphospho-D-glycerate + NADH + H+ | cytosol | 1.2.1.12, 1.2.1.59 | CDF06836.1 | -
ATP:3-phospho-D-glycerate 1-phosphotransferase | ATP + 3-Phosphoglycerate ⇌ ADP + 1,3-Bisphospho-D-glycerate | cytosol | 2.7.2.3 | CDF08489.1 | -
beta-D-Glucose 6-phosphate ketol-isomerase | beta-D-Glucose 6-phosphate ⇌ D-fructose-6-phosphate | cytosol | 5.3.1.9 | CDF08733.1 | -
(S)-Lactate:NAD+ oxidoreductase | NAD + L-Lactate ⇌ NADH + Pyruvate + H+ | cytosol | 1.1.1.27 | CDF07754.1 or CDF06381.1 | -
ATP:pyruvate 2-O-phosphotransferase | ATP + Pyruvate → ADP + Phosphoenolpyruvate + H+ | cytosol | 2.7.1.40 | CDF07741.1 | -
pyruvate:thiamin diphosphate acetaldehydetransferase (decarboxylating) | TPP + Pyruvate + H+ → 2-Hydroxyethyl-ThPP + CO2 | cytosol | 1.2.4.1, 2.2.1.6, 4.1.1.1 | (CDF08355.1 or CDF08354.1) and (CDF07172.1 or CDF08353.1 or CDF07768.1) | -
D-glyceraldehyde-3-phosphate aldose-ketose-isomerase | Glyceraldehyde3-phosphate ⇌ Glycerone-phosphate | cytosol | 5.3.1.1 | CDF08488.1 | -
2-Phospho-D-glycerate 2,3-phosphomutase | 2-Phospho-D-glycerate ⇌ 3-Phosphoglycerate | cytosol | 5.4.2.1, 5.4.2.11, 5.4.2.12 | CDF06573.1 | -
Ethanol:NAD+ oxidoreductase | Ethanol + NAD ⇌ NADH + H+ + Acetaldehyde | cytosol | 1.1.1.1, 1.1.1.71 | CDF08408.1 | -
Acetaldehyde:NAD+ oxidoreductase | H2O + NAD + Acetaldehyde → NADH + Acetate + 2 H+ | cytosol | 1.2.1.3, 1.2.1.5 | CDF08407.1 | -
D-glucose 1-epimerase | D-Glucose ⇌ beta-D-Glucose | cytosol | 5.1.3.3 | CDF06581.1 | -

Genes: CDF08622.1, CDF07741.1, CDF06836.1, CDF08407.1, CDF08733.1, CDF07754.1, CDF06381.1, CDF08488.1, CDF08489.1, CDF06573.1, CDF08408.1, CDF08355.1, CDF08354.1, CDF07172.1, CDF08353.1, CDF07768.1, CDF06569.1, CDF06581.1

Subsystem: Glycolysis / Gluconeogenesis